GCA_000742135.1 (dienerlab/2026_strain_course): FUCDEGRA-NP
Organism: an organism or community that the file does not name
4 reactions and 4 genes.

1. 1,2-Ethanediol:NAD+ oxidoreductase, EC 1.1.1.77
   NAD + 1,2-Ethanediol ⇌ H+ + NADH + Glycolaldehyde  (cytosol)
   Genes: KN046818_1_3068 or KN046818_1_3426 or KN046818_1_3820 or KN046818_1_4698
   KEGG R01781; MetaNetX MNXR107167

2. Propane-1,2-diol:NAD+ oxidoreductase, EC 1.1.1.77
   NAD + 1,2-Propanediol ⇌ H+ + NADH + L-Lactaldehyde  (cytosol)
   Genes: KN046818_1_3068 or KN046818_1_3426 or KN046818_1_3820 or KN046818_1_4698
   KEGG R02257; MetaNetX MNXR107413

3. (S)-Propane-1,2-diol:NAD+ oxidoreductase, EC 1.1.1.77
   NAD + (2S)-propane-1,2-diol ⇌ H+ + NADH + L-Lactaldehyde  (cytosol)
   Genes: KN046818_1_3068 or KN046818_1_3426 or KN046818_1_3820 or KN046818_1_4698

4. (R)-Propane-1,2-diol:NAD+ oxidoreductase, EC 1.1.1.77
   NAD + (R)-1,2-Propanediol ⇌ H+ + NADH + D-Lactaldehyde  (cytosol)
   Genes: KN046818_1_3068 or KN046818_1_3426 or KN046818_1_3820 or KN046818_1_4698
   KEGG R03080; MetaNetX MNXR95713